Biosynthesis of nucleotide sugars - Saccharobesus litoralis
KEGG pathway cate01250
Organism: Saccharobesus litoralis (Prokaryotes > Bacteria > other Gammaproteobacteria > Saccharobesus)
Genes are placed on KEGG's reference pathway by orthology. The organism may not use every step.
Class: Pathway map

## UDP-MurNAc biosynthesis, Fru-6P => UDP-MurNAc (module M00995, complete in this genome)
1) D-Fructose 6-phosphate => D-Glucosamine 6-phosphate. L-Glutamine + D-Fructose 6-phosphate <=> L-Glutamate + D-Glucosamine 6-phosphate (R00768, EC 2.6.1.16). Catalysed by glutamine---fructose-6-phosphate transaminase (isomerizing): glmS (C2869_02430), C2869_07460, glmS (C2869_08280), C2869_17280.
2) D-Glucosamine 6-phosphate => alpha-D-Glucosamine 1-phosphate. alpha-D-Glucosamine 1-phosphate <=> D-Glucosamine 6-phosphate (R02060, EC 5.4.2.10). Catalysed by phosphoglucosamine mutase: C2869_11825.
3) alpha-D-Glucosamine 1-phosphate => N-Acetyl-alpha-D-glucosamine 1-phosphate. Acetyl-CoA + alpha-D-Glucosamine 1-phosphate <=> CoA + N-Acetyl-alpha-D-glucosamine 1-phosphate (R05332, EC 2.3.1.157). Catalysed by bifunctional UDP-N-acetylglucosamine pyrophosphorylase / glucosamine-1-phosphate N-acetyltransferase: glmU (C2869_08270).
4) N-Acetyl-alpha-D-glucosamine 1-phosphate => UDP-N-acetyl-alpha-D-glucosamine. UTP + N-Acetyl-alpha-D-glucosamine 1-phosphate <=> Diphosphate + UDP-N-acetyl-alpha-D-glucosamine (R00416, EC 2.7.7.23). Catalysed by bifunctional UDP-N-acetylglucosamine pyrophosphorylase / glucosamine-1-phosphate N-acetyltransferase: glmU.
5) UDP-N-acetyl-alpha-D-glucosamine => UDP-N-acetyl-3-(1-carboxyvinyl)-D-glucosamine. Phosphoenolpyruvate + UDP-N-acetyl-alpha-D-glucosamine <=> UDP-N-acetyl-3-(1-carboxyvinyl)-D-glucosamine + Orthophosphate (R00660, EC 2.5.1.7). Catalysed by UDP-N-acetylglucosamine 1-carboxyvinyltransferase: murA (C2869_20560).
6) UDP-N-acetyl-3-(1-carboxyvinyl)-D-glucosamine => UDP-N-acetylmuramate. UDP-N-acetylmuramate + NAD+ <=> UDP-N-acetyl-3-(1-carboxyvinyl)-D-glucosamine + NADH + H+ (R03191, EC 1.3.1.98). Catalysed by UDP-N-acetylmuramate dehydrogenase: C2869_09830. Alternatively: UDP-N-acetylmuramate + NADP+ <=> UDP-N-acetyl-3-(1-carboxyvinyl)-D-glucosamine + NADPH + H+ (R03192, EC 1.3.1.98). Catalysed by UDP-N-acetylmuramate dehydrogenase: C2869_09830.

## CMP-KDO biosynthesis, ribulose-5P => CMP-KDO (module M00063, complete in this genome)
1) D-Ribulose 5-phosphate => D-Arabinose 5-phosphate. D-Arabinose 5-phosphate <=> D-Ribulose 5-phosphate (R01530, EC 5.3.1.13). Catalysed by arabinose-5-phosphate isomerase: C2869_20600.
2) D-Arabinose 5-phosphate => 3-Deoxy-D-manno-octulosonate 8-phosphate. 3-Deoxy-D-manno-octulosonate 8-phosphate + Orthophosphate <=> Phosphoenolpyruvate + D-Arabinose 5-phosphate + H2O (R03254, EC 2.5.1.55). Catalysed by 2-dehydro-3-deoxyphosphooctonate aldolase (KDO 8-P synthase): C2869_15885.
3) 3-Deoxy-D-manno-octulosonate 8-phosphate => 3-Deoxy-D-manno-octulosonate. 3-Deoxy-D-manno-octulosonate 8-phosphate + H2O <=> 3-Deoxy-D-manno-octulosonate + Orthophosphate (R03350, EC 3.1.3.45). Catalysed by 3-deoxy-D-manno-octulosonate 8-phosphate phosphatase (KDO 8-P phosphatase): kdsC (C2869_20605).
4) 3-Deoxy-D-manno-octulosonate => CMP-3-deoxy-D-manno-octulosonate. CTP + 3-Deoxy-D-manno-octulosonate <=> Diphosphate + CMP-3-deoxy-D-manno-octulosonate (R03351, EC 2.7.7.38). Catalysed by 3-deoxy-manno-octulosonate cytidylyltransferase (CMP-KDO synthetase): C2869_13825.

## UDP-ManNAc3NAcA biosynthesis, UDP-GlcNAc => UDP-ManNAc3NAcA (module M01035, complete in this genome)
1) UDP-N-acetyl-alpha-D-glucosamine => UDP-N-acetyl-2-amino-2-deoxy-D-glucuronate. UDP-N-acetyl-alpha-D-glucosamine + 2 NAD+ + H2O <=> UDP-N-acetyl-2-amino-2-deoxy-D-glucuronate + 2 NADH + 2 H+ (R00421, EC 1.1.1.136). Catalysed by UDP-N-acetyl-D-glucosamine dehydrogenase: C2869_15625.
2) UDP-N-acetyl-2-amino-2-deoxy-D-glucuronate => UDP-2-acetamido-2-deoxy-alpha-D-ribo-hex-3-uluronate. UDP-N-acetyl-2-amino-2-deoxy-D-glucuronate + NAD+ <=> UDP-2-acetamido-2-deoxy-alpha-D-ribo-hex-3-uluronate + NADH + H+ (R10140, EC 1.1.1.335). Catalysed by UDP-N-acetyl-2-amino-2-deoxyglucuronate dehydrogenase: C2869_15620; UDP-N-acetyl-2-amino-2-deoxyglucuronate dehydrogenase: C2869_02600.
3) UDP-2-acetamido-2-deoxy-alpha-D-ribo-hex-3-uluronate => UDP-2-acetamido-3-amino-2,3-dideoxy-alpha-D-glucuronate. Reaction R10141. No gene is listed for this step.
4) UDP-2-acetamido-3-amino-2,3-dideoxy-alpha-D-glucuronate => UDP-2,3-diacetamido-2,3-dideoxy-alpha-D-glucuronate. Acetyl-CoA + UDP-2-acetamido-3-amino-2,3-dideoxy-alpha-D-glucuronate <=> CoA + UDP-2,3-diacetamido-2,3-dideoxy-alpha-D-glucuronate (R10100, EC 2.3.1.201). Catalysed by UDP-2-acetamido-3-amino-2,3-dideoxy-glucuronate N-acetyltransferase: C2869_15615.
5) UDP-2,3-diacetamido-2,3-dideoxy-alpha-D-glucuronate <=> UDP-2,3-diacetamido-2,3-dideoxy-alpha-D-mannuronate (R09600, EC 5.1.3.23). Catalysed by UDP-GlcNAc3NAcA epimerase: C2869_15630.

## UDP-MurNAc biosynthesis, anhMurNAc => UDP-MurNAc (module M00996, complete in this genome)
1) 1,6-Anhydro-N-acetyl-beta-muramate => N-Acetylmuramic acid 6-phosphate. ATP + 1,6-Anhydro-N-acetyl-beta-muramate + H2O <=> ADP + N-Acetylmuramic acid 6-phosphate (R12755, EC 2.7.1.170). Catalysed by anhydro-N-acetylmuramic acid kinase: C2869_11225.
2) N-Acetylmuramic acid 6-phosphate => N-Acetylmuramate. N-Acetylmuramic acid 6-phosphate + H2O <=> N-Acetylmuramate + Orthophosphate (R11785, EC 3.1.3.105). Catalysed by N-acetyl-D-muramate 6-phosphate phosphatase: C2869_05600.
3) N-Acetylmuramate => N-Acetylmuramic acid alpha-1-phosphate. N-Acetylmuramate + ATP <=> N-Acetylmuramic acid alpha-1-phosphate + ADP (R11024, EC 2.7.1.221). Catalysed by N-acetylmuramate 1-kinase: C2869_10770.
4) N-Acetylmuramic acid alpha-1-phosphate => UDP-N-acetylmuramate. N-Acetylmuramic acid alpha-1-phosphate + UTP <=> UDP-N-acetylmuramate + Diphosphate (R11025, EC 2.7.7.99). Catalysed by N-acetyl-alpha-D-muramate 1-phosphate uridylyltransferase: C2869_10765.

## UDP-Glc biosynthesis, Glc => UDP-Glc (module M00549, complete in this genome)
1) alpha-D-Glucose => alpha-D-Glucose 6-phosphate. ATP + alpha-D-Glucose <=> ADP + alpha-D-Glucose 6-phosphate (R01786, EC 2.7.1.1, 2.7.1.2). Catalysed by hexokinase: C2869_05885; glucokinase: C2869_15895.
2) alpha-D-Glucose 6-phosphate => D-Glucose 1-phosphate. D-Glucose 1-phosphate <=> alpha-D-Glucose 6-phosphate (R00959, EC 5.4.2.2). Catalysed by phosphoglucomutase: C2869_14450.
3) D-Glucose 1-phosphate => UDP-glucose. UTP + D-Glucose 1-phosphate <=> Diphosphate + UDP-glucose (R00289, EC 2.7.7.9). Catalysed by UTP--glucose-1-phosphate uridylyltransferase: galU (C2869_10155).

## GDP-Man biosynthesis, Man => GDP-Man (module M01015, complete in this genome)
1) D-Mannose => D-Mannose 6-phosphate. ATP + D-Mannose <=> ADP + D-Mannose 6-phosphate (R01326, EC 2.7.1.1). Catalysed by hexokinase: C2869_05885.
2) D-Mannose 6-phosphate <=> D-Mannose 1-phosphate (R01818, EC 5.4.2.8). Catalysed by phosphomannomutase: C2869_05815, C2869_10140.
3) D-Mannose 1-phosphate => GDP-mannose. GTP + D-Mannose 1-phosphate <=> Diphosphate + GDP-mannose (R00885, EC 2.7.7.13). Catalysed by mannose-1-phosphate guanylyltransferase: C2869_10145.

## UDP-Gal biosynthesis, Gal => UDP-Gal (module M00554, complete in this genome)
1) alpha-D-Galactose => alpha-D-Galactose 1-phosphate. ATP + alpha-D-Galactose <=> ADP + alpha-D-Galactose 1-phosphate (R01092, EC 2.7.1.6). Catalysed by galactokinase: C2869_13725.
2) alpha-D-Galactose 1-phosphate => UDP-alpha-D-galactose. UDP-glucose + alpha-D-Galactose 1-phosphate <=> D-Glucose 1-phosphate + UDP-alpha-D-galactose (R00955, EC 2.7.7.12). Catalysed by UDPglucose--hexose-1-phosphate uridylyltransferase: C2869_13720.

## UDP-GlcA/GalA biosynthesis, UDP-Glc => UDP-GlcA => UDP-GalA (module M00999, complete in this genome)
1) UDP-glucose => UDP-glucuronate. UDP-glucose + H2O + 2 NAD+ <=> UDP-glucuronate + 2 NADH + 2 H+ (R00286, EC 1.1.1.22). Catalysed by UDPglucose 6-dehydrogenase: C2869_10135, C2869_14620.
2) UDP-glucuronate <=> UDP-D-galacturonate (R01385, EC 5.1.3.6). Catalysed by UDP-glucuronate 4-epimerase: C2869_10555.

## UDP-Galf biosynthesis, UDP-Glc => UDP-Galf (module M01004, complete in this genome)
1) UDP-glucose <=> UDP-alpha-D-galactose (R00291, EC 5.1.3.2). Catalysed by UDP-glucose 4-epimerase: C2869_15635, galE (C2869_17860).
2) UDP-alpha-D-galactose <=> UDP-alpha-D-galactofuranose (R00505, EC 5.4.99.9). Catalysed by UDP-galactopyranose mutase: glf (C2869_15730).

## ADP-LDmanHep biosynthesis, sedoheptulose-7P => ADP-LDmanHep (module M00064, partly present)
1) Sedoheptulose 7-phosphate <=> D-glycero-beta-D-manno-Heptose 7-phosphate (R05645, EC 5.3.1.28). Catalysed by D-sedoheptulose 7-phosphate isomerase: C2869_11665.
2) D-glycero-beta-D-manno-Heptose 7-phosphate => D-glycero-beta-D-manno-Heptose 1,7-bisphosphate. ATP + D-glycero-beta-D-manno-Heptose 7-phosphate <=> ADP + D-glycero-beta-D-manno-Heptose 1,7-bisphosphate (R05646, EC 2.7.1.167). Catalysed by D-beta-D-heptose 7-phosphate kinase / D-beta-D-heptose 1-phosphate adenosyltransferase: C2869_11670.
3) D-glycero-beta-D-manno-Heptose 1,7-bisphosphate => D-glycero-beta-D-manno-Heptose 1-phosphate. D-glycero-beta-D-manno-Heptose 1,7-bisphosphate + H2O <=> D-glycero-beta-D-manno-Heptose 1-phosphate + Orthophosphate (R05647, EC 3.1.3.82). Catalysed by D-glycero-D-manno-heptose 1,7-bisphosphate phosphatase: C2869_11675.
4) D-glycero-beta-D-manno-Heptose 1-phosphate => ADP-D-glycero-beta-D-manno-heptose. ATP + D-glycero-beta-D-manno-Heptose 1-phosphate <=> Diphosphate + ADP-D-glycero-beta-D-manno-heptose (R05644, EC 2.7.7.70). Catalysed by D-beta-D-heptose 7-phosphate kinase / D-beta-D-heptose 1-phosphate adenosyltransferase: C2869_11670.
5) ADP-D-glycero-beta-D-manno-heptose => ADP-L-glycero-beta-D-manno-heptose. Reaction R05176. No gene is listed for this step.

## CMP-Pse5Ac7Ac biosynthesis, UDP-GlcNAc => CMP-Pse5Ac7Ac (module M01007, partly present)
1) UDP-N-acetyl-alpha-D-glucosamine => UDP-2-acetamido-2,6-dideoxy-beta-L-arabino-hexos-4-ulose. UDP-N-acetyl-alpha-D-glucosamine <=> UDP-2-acetamido-2,6-dideoxy-beta-L-arabino-hexos-4-ulose + H2O (R09697, EC 4.2.1.115). Catalysed by UDP-N-acetylglucosamine 4,6-dehydratase: pseB (C2869_15785).
2) UDP-2-acetamido-2,6-dideoxy-beta-L-arabino-hexos-4-ulose => UDP-4-amino-4,6-dideoxy-N-acetyl-beta-L-altrosamine. Reaction R09825. No gene is listed for this step.
3) UDP-4-amino-4,6-dideoxy-N-acetyl-beta-L-altrosamine => UDP-2,4-bis(acetamido)-2,4,6-trideoxy-beta-L-altropyranose. Reaction R09842. No gene is listed for this step.
4) UDP-2,4-bis(acetamido)-2,4,6-trideoxy-beta-L-altropyranose => 2,4-Bis(acetamido)-2,4,6-trideoxy-beta-L-altropyranose. UDP-2,4-bis(acetamido)-2,4,6-trideoxy-beta-L-altropyranose + H2O <=> 2,4-Bis(acetamido)-2,4,6-trideoxy-beta-L-altropyranose + UDP (R09834, EC 3.6.1.57). Catalysed by UDP-2,4-diacetamido-2,4,6-trideoxy-beta-L-altropyranose hydrolase: pseG (C2869_15760).
5) 2,4-Bis(acetamido)-2,4,6-trideoxy-beta-L-altropyranose => Pseudaminic acid. Reaction R09841. No gene is listed for this step.
6) Pseudaminic acid => CMP-pseudaminic acid. Pseudaminic acid + CTP <=> CMP-pseudaminic acid + Diphosphate (R09843, EC 2.7.7.81). Catalysed by pseudaminic acid cytidylyltransferase: pseF (C2869_15775).

## GDP-DDmanHep biosynthesis, sedoheptulose-7P => GDP-DDmanHep (module M01028, partly present)
1) Sedoheptulose 7-phosphate <=> D-glycero-alpha-D-manno-Heptose 7-phosphate (R09769, EC 5.3.1.28). Catalysed by D-sedoheptulose 7-phosphate isomerase: C2869_11665.
2) D-glycero-alpha-D-manno-Heptose 7-phosphate => D-glycero-alpha-D-manno-Heptose 1,7-bisphosphate. Reaction R09770. No gene is listed for this step.
3) D-glycero-alpha-D-manno-Heptose 1,7-bisphosphate => D-glycero-alpha-D-manno-Heptose 1-phosphate. D-glycero-alpha-D-manno-Heptose 1,7-bisphosphate + H2O <=> D-glycero-alpha-D-manno-Heptose 1-phosphate + Orthophosphate (R09771, EC 3.1.3.83). Catalysed by D-glycero-D-manno-heptose 1,7-bisphosphate phosphatase: C2869_11675.
4) D-glycero-alpha-D-manno-Heptose 1-phosphate => GDP-D-glycero-alpha-D-manno-heptose. Reaction R09772. No gene is listed for this step.

## Further reactions
- dTDP-glucose => dTDP-4-oxo-6-deoxy-D-glucose. dTDP-glucose <=> dTDP-4-oxo-6-deoxy-D-glucose + H2O (R06513, EC 4.2.1.46). Catalysed by dTDP-glucose 4,6-dehydratase: rfbB (C2869_17865).
- dTDP-4-dehydro-beta-L-rhamnose => dTDP-L-rhamnose. dTDP-L-rhamnose + NADP+ <=> dTDP-4-dehydro-beta-L-rhamnose + NADPH + H+ (R02777, EC 1.1.1.133). Catalysed by dTDP-4-dehydrorhamnose reductase: C2869_15955.
- D-Glucose 1-phosphate => ADP-glucose. ATP + D-Glucose 1-phosphate <=> Diphosphate + ADP-glucose (R00948, EC 2.7.7.27). Catalysed by glucose-1-phosphate adenylyltransferase: glgC (C2869_09970).
- alpha-D-Glucose 6-phosphate <=> D-Fructose 6-phosphate (R13199, EC 5.3.1.9). Catalysed by glucose-6-phosphate isomerase: C2869_18065.
- UDP-L-arabinose <=> UDP-L-arabinofuranose (R09009, EC 5.4.99.9). Catalysed by UDP-galactopyranose mutase: glf.
- N-Acetyl-D-glucosamine => N-Acetyl-alpha-D-glucosamine 1-phosphate. N-Acetyl-D-glucosamine + ATP <=> N-Acetyl-alpha-D-glucosamine 1-phosphate + ADP (R08968, EC 2.7.1.162, 2.7.1.-). Catalysed by N-acetylmuramate 1-kinase: C2869_10770.
- D-Fructose => D-Fructose 6-phosphate. ATP + D-Fructose <=> ADP + D-Fructose 6-phosphate (R00760, EC 2.7.1.1, 2.7.1.4). Catalysed by hexokinase: C2869_05885; fructokinase: C2869_22395.
- D-Glucosamine => D-Glucosamine 6-phosphate. ATP + D-Glucosamine <=> ADP + D-Glucosamine 6-phosphate (R01961, EC 2.7.1.1). Catalysed by hexokinase: C2869_05885.

## Modules complete in this genome
- CMP-KDO biosynthesis, ribulose-5P => CMP-KDO (M00063)
- UDP-Glc biosynthesis, Glc => UDP-Glc (M00549)
- UDP-Gal biosynthesis, Gal => UDP-Gal (M00554)
- UDP-GlcNAc biosynthesis, prokaryotes, Fru-6P => UDP-GlcNAc (M00909)
- UDP-MurNAc biosynthesis, Fru-6P => UDP-MurNAc (M00995)
- UDP-GlcA/GalA biosynthesis, UDP-Glc => UDP-GlcA => UDP-GalA (M00999)
- UDP-ManNAc3NAcA biosynthesis, UDP-GlcNAc => UDP-ManNAc3NAcA (M01035)
- UDP-MurNAc biosynthesis, anhMurNAc => UDP-MurNAc (M00996)
- UDP-Galf biosynthesis, UDP-Glc => UDP-Galf (M01004)
- GDP-Man biosynthesis, Man => GDP-Man (M01015)
